Novobiocin biosynthesis in Yersinia pestis CO92
Subsystem of Path2Models BMID000000141394, a genome-scale metabolic model of Yersinia pestis CO92. It holds 2 reactions and 4 genes.
The model assigns no subsystems; reactions are grouped by the KEGG pathway of their KEGG reaction, so a group may be only a fragment of its pathway. Arrows are two-way because the pipeline did not curate directions.

1. L-tyrosine:2-oxoglutarate aminotransferase, EC 2.6.1.1, 2.6.1.5, 2.6.1.57, 2.6.1.9
   2-oxoglutarate + L-tyrosine zwitterion <-> 3-(4-hydroxyphenyl)pyruvate + L-glutamate  (intracellular)
   Genes: YPO_RS08045 [YPO1410] or hisC [YPO1547] or YPO_RS02620 [YPO0322]

2. Prephenate:NAD+ oxidoreductase(decarboxylating), EC 1.3.1.12, 1.3.1.43, 1.3.1.52
   prephenate + NAD(+) <-> NADH(2-) + CO(2) + 3-(4-hydroxyphenyl)pyruvate  (intracellular)
   Genes: tyrA [YPO3285]